One subsystem of blankName (saracardoso/Metabolic_Models), a genome-scale metabolic model of Homo sapiens: 94 reactions and 109 genes.

- ATP + glycerol → ADP + H+ + sn-glycerol-3-phosphate in the mitochondria. MAR00448 (EC 2.7.1.30), encoded by GK5 or GK2 or GK or GK3. PMID 6316940. KEGG R00847; MetaNetX MNXR100348. Closed in the default model.
- sn-glycerol-3-phosphate + acyl-CoA pool → CoA + 1-acylglycerol-3P pool in the mitochondria. MAR00579 (EC 2.3.1.15), encoded by GPAM or GPAT3 or GPAT4 or GPAT2. PMID 12573444, 17170135, 17389595. KEGG R00851.
- 1-acylglycerol-3P pool + acyl-CoA pool → CoA + phosphatidate-CL pool in the mitochondria. MAR00580 (EC 2.3.1.51), encoded by ABHD5 or AGPAT4 or MBOAT2 or AGPAT5 or AGPAT3 or AGPAT2 or MBOAT1 or LCLAT1 or AGPAT1. PMID 16620771. KEGG R02241.
- CTP + H+ + phosphatidate-CL pool → CDP-diacylglycerol-CL pool + PPi in the mitochondria. MAR00581 (EC 2.7.7.41), encoded by CDS2 or CDS1. PMID 1330695, 9115637.
- CDP-diacylglycerol-CL pool + sn-glycerol-3-phosphate → CMP + H+ + PGP-CL pool in the mitochondria. MAR00582 (EC 2.7.8.5), encoded by PGS1. PMID 10799718, 12531542, 566612.
- H2O + PGP-CL pool → PG-CL pool + Pi in the mitochondria. MAR00584 (EC 3.1.3.27), no gene assigned. PMID 10799718, 12531542, 566612.
- CDP-diacylglycerol-CL pool + PG-CL pool → CL pool + CMP + H+ in the mitochondria. MAR00586 (EC 2.7.8.-), encoded by CRLS1. PMID 10799718, 12531542, 1550861, 566612, 7833797. KEGG R02030; MetaNetX MNXR96794.
- DHAP + H+ + NADH → NAD+ + sn-glycerol-3-phosphate in the peroxisome. MAR00481 (EC 1.1.1.8), encoded by GPD1L or GPD1. PMID 17045662, 7772607. KEGG R00842; MetaNetX MNXR99876. Closed in the default model.
- 1-acylglycerol-3P pool + acyl-CoA pool → CoA + phosphatidate-LD-PC pool in the cytosol. MAR00589 (EC 2.3.1.51), encoded by ABHD5 or AGPAT4 or MBOAT2 or AGPAT5 or AGPAT3 or AGPAT2 or MBOAT1 or LCLAT1 or AGPAT1. PMID 16620771. KEGG R02241. Closed in the default model.
- H2O + phosphatidate-LD-PC pool → 1,2-diacylglycerol-LD-PC pool + Pi in the cytosol. MAR00597 (EC 3.1.3.4), encoded by PLPP1 or LPIN2 or PLPPR2 or PLPPR4 or PLPPR3 or LPIN3 or LPIN1 or PLPP2 or PLPP5 or PLPP3 or PLPP4. PMID 8403799, 9370313. KEGG R02239. Closed in the default model.
- 1,2-diacylglycerol-LD-PC pool + CDP-choline → CMP + H+ + PC-LD pool in the cytosol. MAR00625 (EC 2.7.8.2), encoded by CHPT1 or CEPT1. PMID 3029085, 6295501. MetaNetX MNXR96592. Closed in the default model.
- PC-LD pool + serine → choline + PS-LD pool in the cytosol. MAR00623 (EC 2.7.8.29), encoded by PTDSS1. PMID 10718344, 10600531. KEGG R07377.
- ATP + choline → ADP + H+ + phosphocholine in the cytosol. MAR00636 (EC 2.7.1.32), encoded by CHKB or CHKA. PMID 11964179, 1618328, 199433, 9370318. Rhea 12838, 12837; KEGG R01021; MetaNetX MNXR96702.
- CTP + H+ + phosphocholine → CDP-choline + PPi in the cytosol. MAR00638 (EC 2.7.7.15), encoded by PCYT1B or PCYT1A. PMID 10480912, 2557076, 8385107, 9593753. Rhea 18998, 18997; KEGG R01890; MetaNetX MNXR96686.
- 1,2-diacylglycerol-bile-PC pool + CDP-choline → bile-PC pool + CMP + H+ in the cytosol. MAR00468 (EC 2.7.8.2), encoded by CHPT1 or CEPT1. PMID 3029085, 6295501. MetaNetX MNXR96592. Closed in the default model.
- H2O + phosphocholine → choline + Pi in the cytosol. MAR08424 (EC 3.1.3.75), encoded by PHOSPHO1. Rhea 10493, 10492; KEGG R06871; MetaNetX MNXR96686. Closed in the default model.
- acetyl-CoA + choline → acetylcholine + CoA in the cytosol. MAR00640 (EC 2.3.1.6), encoded by CHAT. Rhea 18822, 18821; KEGG R01023; MetaNetX MNXR96666. Closed in the default model.
- acetylcholine + H2O → acetate + choline + H+ in the cytosol. MAR00641 (EC 3.1.1.7, 3.1.1.8), encoded by ACHE or BCHE. Rhea 17562, 17561; KEGG R01026. Closed in the default model.
- H+ + PS-LD pool → CO2 + PE-LD pool in the cytosol. MAR00627 (EC 4.1.1.65), encoded by PISD. KEGG R02055.
- PE-LD pool + serine → ethanolamine + PS-LD pool in the cytosol. MAR00622 (EC 2.7.8.29), encoded by PTDSS2. PMID 15052332. KEGG R07376; MetaNetX MNXR103291. Closed in the default model.
- ethanolamine → acetaldehyde + H+ + NH3 in the cytosol. MAR00647 (EC 4.3.1.7), no gene assigned. KEGG R00749; MetaNetX MNXR97968. Closed in the default model.
- ATP + ethanolamine → ADP + ethanolamine-phosphate + H+ in the cytosol. MAR00648 (EC 2.7.1.82), encoded by CHKB or CHKA or ETNK1 or ETNK2. PMID 216713, 9370318. KEGG R01468; MetaNetX MNXR97969. Closed in the default model.
- ethanolamine-phosphate + H2O → ethanolamine + Pi in the cytosol. MAR00649 (EC 3.1.3.75), encoded by PHOSPHO1. PMID 14983068. KEGG R06870; MetaNetX MNXR97976. Closed in the default model.
- CTP + ethanolamine-phosphate + H+ → CDP-ethanolamine + PPi in the cytosol. MAR00651 (EC 2.7.7.14), encoded by PCYT2. PMID 8385107. Rhea 24593, 24592; KEGG R02038; MetaNetX MNXR102498.
- 1,2-diacylglycerol-LD-PE pool + CDP-ethanolamine → CMP + H+ + PE-LD pool in the cytosol. MAR00614 (EC 2.7.8.1), encoded by CEPT1 or SELENOI. PMID 17132865. KEGG R02057; MetaNetX MNXR96611.
- H2O + PE-LD pool → ethanolamine + H+ + phosphatidate-LD-PE pool in the cytosol. MAR00642 (EC 3.1.4.4), encoded by PLD1 or PLD3 or PLD2 or PLD4. PMID 1869526. KEGG R02051. Closed in the default model.
- H2O + phosphatidate-LD-PE pool → 1,2-diacylglycerol-LD-PE pool + Pi in the cytosol. MAR00598 (EC 3.1.3.4), encoded by PLPP1 or LPIN2 or PLPPR2 or PLPPR4 or PLPPR3 or LPIN3 or LPIN1 or PLPP2 or PLPP5 or PLPP3 or PLPP4. PMID 8403799, 9370313. KEGG R02239.
- H2O + PE-LD pool → 1-acyl-PE pool + H+ + fatty acid pool in the cytosol. MAR00643 (EC 3.1.1.4), encoded by PLA2G10 or PLA2G3 or PLA2G4C or PLA2G4A or PLA2G2D or PLA2G12A or PLA2G5 or PLA2G12B or PLA2G2F or PLA2G4D or PLB1 or PLA2G4F or JMJD7-PLA2G4B or PLA2G1B or PLAAT3 or PLA2G6 or PLA2G2C or PLA2G4E or PLA2G2A or PLA2G2E or PLA2G4B. KEGG R02053.
- 1-acyl-PE pool + acyl-CoA pool → CoA + PE-LD pool in the cytosol. MAR00644 (EC 2.3.1.23), encoded by LPCAT2 or LPCAT3 or LPCAT1 or LPCAT4. KEGG R04480; MetaNetX MNXR108914. Closed in the default model.
- PE-LD pool + SAM → H+ + PE-NME-LD pool + SAH in the cytosol. MAR00653 (EC 2.1.1.17), encoded by PEMT. KEGG R02056; MetaNetX MNXR107293.
- PE-NME-LD pool + SAM → H+ + PPE-NME2-LD pool + SAH in the cytosol. MAR00654 (EC 2.1.1.17), encoded by PEMT. PMID 12431977. KEGG R03424; MetaNetX MNXR103445.
- PPE-NME2-LD pool + SAM → H+ + PC-LD pool + SAH in the cytosol. MAR00657 (EC 2.1.1.17), encoded by PEMT. PMID 12431977. KEGG R01320; MetaNetX MNXR103938.
- H2O + PC-LD pool → choline + H+ + phosphatidate-LD-PC pool in the cytosol. MAR00629 (EC 3.1.4.4), encoded by PLD1 or PLD3 or PLD2 or PLD4 or PLD6. PMID 10425394, 10818442, 1869526. KEGG R01310. Closed in the default model.
- H2O + PC-LD pool → 2-lysolecithin pool + H+ + fatty acid pool in the cytosol. MAR00630 (EC 3.1.1.4), encoded by PLA2G10 or PLA2G3 or PLA2G4C or PLA2G4A or PLA2G2D or PLA2G12A or PLA2G5 or PLA2G12B or PLA2G2F or PLA2G4D or PLB1 or PLA2G4F or JMJD7-PLA2G4B or PLA2G1B or PLAAT3 or PLA2G6 or PLA2G2C or PLA2G4E or PLA2G2A or PLA2G2E or PLA2G4B. PMID 11275266, 14744027, 7356635. KEGG R01315. Closed in the default model.
- 2-lysolecithin pool + acyl-CoA pool → CoA + PC-LD pool in the cytosol. MAR00632 (EC 2.3.1.23), encoded by LPCAT2 or LPCAT3 or LPCAT1 or LPCAT4. KEGG R01318; MetaNetX MNXR106921.
- cholesterol + PC-LD pool → 2-lysolecithin pool + cholesterol-ester pool in the cytosol. MAR00634 (EC 2.3.1.43), encoded by LCAT. PMID 4335615, 4340992, 9829992. KEGG R02114; MetaNetX MNXR107314, MNXR124321.
- 2-lysolecithin pool + H2O → H+ + sn-glycerol-3-PC + fatty acid pool in the cytosol. MAR00633 (EC 3.1.1.5), encoded by LYPLA2 or PNPLA6 or PLA2G15 or LGALS13 or CLC or PLA2G4A or LYPLA1 or PNPLA7 or PNPLA8 or PLB1 or ASPG or CLCF1. KEGG R02746. Closed in the default model.
- H2O + sn-glycerol-3-PC → choline + H+ + sn-glycerol-3-phosphate in the cytosol. MAR00635 (EC 3.1.4.2), encoded by GPCPD1. KEGG R01030.
- sn-glycerol-3-phosphate [cytosol] + ubiquinone [mitochondria] → DHAP [cytosol] + ubiquinol [mitochondria]. MAR00483 (EC 1.1.5.3), encoded by GPD2. PMID 11955283, 2115809, 2923620, 3338458, 340460, 8401296, 8549872, 8579375, 9171333, 9244403, 9559543. KEGG R00849; MetaNetX MNXR106713. Closed in the default model.
- DHAP + H+ + NADPH → NADP+ + sn-glycerol-3-phosphate in the cytosol. MAR00478 (EC 1.1.1.94), encoded by GPD1. PMID 16460752. Rhea 11094, 11092; KEGG R00844; MetaNetX MNXR99876. Closed in the default model.
- FAD + sn-glycerol-3-phosphate → DHAP + FADH2 in the cytosol. MAR00482 (EC 1.1.5.3), encoded by GPD2. KEGG R00848; MetaNetX MNXR99875.
- DHAP + H+ + NADH → NAD+ + sn-glycerol-3-phosphate in the cytosol. MAR00479 (EC 1.1.1.8), encoded by GPD1L or GPD1. PMID 17045662, 7772607. KEGG R00842; MetaNetX MNXR99876. Closed in the default model.
- sn-glycerol-3-phosphate + CDP-diacylglycerol-CL pool → CMP + H+ + PGP-CL pool in the cytosol. Phosphatidyl-CMP: Glycerophosphate Phosphatidyltransferase (EC 2.7.8.11), encoded by PGS1. PMID 10799718. MetaNetX MNXR102578.
- H2O + PGP-CL pool → Pi + PG-CL pool in the cytosol. Phosphatidylglycerol Phosphate Phosphatase (Homo Sapiens) (EC 3.1.3.27), encoded by PTPMT1. PMID 10799718. MetaNetX MNXR102585.
- PG-CL pool + CDP-diacylglycerol-CL pool → CL pool + CMP + H+ in the cytosol. Cardiolipin Synthase (Homo Sapiens) (EC 2.3.1.21), encoded by CRLS1. PMID 10799718. MetaNetX MNXR96795.
- H2O + sn-glycerol-3-PC → glycerol + H+ + phosphocholine in the cytosol. MAR09805 (EC 3.1.4.38), encoded by ENPP6. KEGG R02591; MetaNetX MNXR107601. Closed in the default model.
- ATP + glycerol → ADP + H+ + sn-glycerol-3-phosphate in the cytosol. MAR00450 (EC 2.7.1.30), encoded by GK5 or GK2 or GK or GK3. PMID 15845384, 6316940. KEGG R00847; MetaNetX MNXR100348. Closed in the default model.
- H2O + sn-glycerol-3-PC → choline + H+ + Glycerol 2-Phosphate in the cytosol. Glycerophosphocholine Phosphodiesterase (EC 3.1.4.2), encoded by GPCPD1. PMID 182119, 3829393.
- alkyl-glycerone-3-phosphate + 2 H+ + NADPH + fatty acid pool → 2-acyl-1-alkyl-sn-glycero-3-phosphate + H2O + NADP+ in the cytosol. MAR07597, no gene assigned. MetaNetX MNXR95541. Closed in the default model.
- 1-acyl-PE pool + H2O → H+ + sn-glycerol-3-PE + fatty acid pool in the cytosol. MAR00645 (EC 3.1.1.5), encoded by LYPLA2 or PNPLA6 or PLA2G15 or LGALS13 or CLC or PLA2G4A or LYPLA1 or PNPLA7 or PNPLA8 or PLB1 or ASPG or CLCF1. KEGG R03416.
- H2O + sn-glycerol-3-PE → ethanolamine + H+ + sn-glycerol-3-phosphate in the cytosol. MAR00646 (EC 3.1.4.2), encoded by GPCPD1. KEGG R01470; MetaNetX MNXR100411.
- 1,2-diacylglycerol-LD-PS pool + CDP-ethanolamine → CMP + H+ + PE-PS-LD pool in the cytosol. MAR00615 (EC 2.7.8.1), encoded by CEPT1 or SELENOI. PMID 17132865. KEGG R02057; MetaNetX MNXR96611.
- CO2 + PE-PS-LD pool → H+ + PS-LD pool in the cytosol. MAR00616 (EC 4.1.1.65), encoded by PISD. PMID 15052332, 6859873, 9211308. KEGG R02055.
- H2O + PS-LD pool → H+ + phosphatidate-LD-PS pool + serine in the cytosol. MAR00660 (EC 3.1.4.4), encoded by PLD1 or PLD3 or PLD2 or PLD4. PMID 11182251. MetaNetX MNXR103867.
- H2O + phosphatidate-LD-PS pool → 1,2-diacylglycerol-LD-PS pool + Pi in the cytosol. MAR00599 (EC 3.1.3.4), encoded by PLPP1 or LPIN2 or PLPPR2 or PLPPR4 or PLPPR3 or LPIN3 or LPIN1 or PLPP2 or PLPP5 or PLPP3 or PLPP4. PMID 8403799, 9370313. KEGG R02239.
- ethanolamine-phosphate + SAM → H+ + N-methylethanolamine-phosphate + SAH in the cytosol. MAR04627 (EC 2.1.1.103), encoded by CYP27A1. PMID 2403362. KEGG R02037; MetaNetX MNXR105345. Closed in the default model.
- N-methylethanolamine-phosphate + SAM → 2 H+ + phosphodimethylethanolamine + SAH in the cytosol. MAR04838 (EC 2.1.1.103), encoded by CYP27A1. PMID 2403362. KEGG R06868; MetaNetX MNXR105385. Closed in the default model.
- phosphodimethylethanolamine + SAM → phosphocholine + SAH in the cytosol. MAR04839 (EC 2.1.1.103), encoded by CYP27A1. PMID 2403362. KEGG R06869; MetaNetX MNXR105386. Closed in the default model.
- 1-acylglycerol-3P pool + acyl-CoA pool → CoA + phosphatidate-LD-PE pool in the cytosol. MAR00590 (EC 2.3.1.51), encoded by ABHD5 or AGPAT4 or MBOAT2 or AGPAT5 or AGPAT3 or AGPAT2 or MBOAT1 or LCLAT1 or AGPAT1. PMID 16620771. KEGG R02241. Closed in the default model.
- 1-acylglycerol-3P pool + acyl-CoA pool → CoA + phosphatidate-LD-PS pool in the cytosol. MAR00591 (EC 2.3.1.51), encoded by ABHD5 or AGPAT4 or MBOAT2 or AGPAT5 or AGPAT3 or AGPAT2 or MBOAT1 or LCLAT1 or AGPAT1. PMID 16620771. KEGG R02241. Closed in the default model.
- 1-acylglycerol-3P pool + acyl-CoA pool → CoA + phosphatidate-LD-PI pool in the cytosol. MAR00592 (EC 2.3.1.51), encoded by ABHD5 or AGPAT4 or MBOAT2 or AGPAT5 or AGPAT3 or AGPAT2 or MBOAT1 or LCLAT1 or AGPAT1. PMID 16620771. KEGG R02241. Closed in the default model.
- H2O + phosphatidate-LD-PI pool → 1,2-diacylglycerol-LD-PI pool + Pi in the cytosol. MAR00600 (EC 3.1.3.4), encoded by PLPP1 or LPIN2 or PLPPR2 or PLPPR4 or PLPPR3 or LPIN3 or LPIN1 or PLPP2 or PLPP5 or PLPP3 or PLPP4. PMID 8403799, 9370313. KEGG R02239. Closed in the default model.
- CDP-diacylglycerol-LD-PI pool + PPi ⇌ CTP + H+ + phosphatidate-LD-PI pool in the cytosol. MAR00607 (EC 2.7.7.41), encoded by CDS2 or CDS1. PMID 1330695, 9370329. KEGG R01799.
- CTP + H+ + phosphatidate-LD-PI pool → CDP-diacylglycerol-LD-PI pool + PPi in the cytosol. Phosphatidate Cytidylyltransferase (EC 2.7.7.41), encoded by CDS2 or CDS1. MetaNetX MNXR96563. Closed in the default model.
- CDP-diacylglycerol-LD-PI pool + inositol → CMP + H+ + PI pool in the cytosol. MAR00610 (EC 2.7.8.11), encoded by CDIPT. PMID 9370331. KEGG R01802; MetaNetX MNXR96527.
- 1-acylglycerol-3P pool + acyl-CoA pool → CoA + phosphatidate-LD-SM pool in the cytosol. MAR00593 (EC 2.3.1.51), encoded by ABHD5 or AGPAT4 or MBOAT2 or AGPAT5 or AGPAT3 or AGPAT2 or MBOAT1 or LCLAT1 or AGPAT1. PMID 16620771. KEGG R02241. Closed in the default model.
- H2O + phosphatidate-LD-SM pool → 1,2-diacylglycerol-LD-SM pool + Pi in the cytosol. MAR00601 (EC 3.1.3.4), encoded by PLPP1 or LPIN2 or PLPPR2 or PLPPR4 or PLPPR3 or LPIN3 or LPIN1 or PLPP2 or PLPP5 or PLPP3 or PLPP4. PMID 8403799, 9370313. KEGG R02239. Closed in the default model.
- 1-acylglycerol-3P-bile-PC pool + acyl-CoA-bile-PC pool → CoA + phosphatidate-bile-PC pool in the cytosol. MAR00594 (EC 2.3.1.51), encoded by ABHD5 or AGPAT4 or MBOAT2 or AGPAT5 or AGPAT3 or AGPAT2 or MBOAT1 or LCLAT1 or AGPAT1. PMID 16620771. KEGG R02241. Closed in the default model.
- H2O + phosphatidate-bile-PC pool → 1,2-diacylglycerol-bile-PC pool + Pi in the cytosol. MAR00602 (EC 3.1.3.4), encoded by PLPP1 or LPIN2 or PLPPR2 or PLPPR4 or PLPPR3 or LPIN3 or LPIN1 or PLPP2 or PLPP5 or PLPP3 or PLPP4. PMID 15258914, 17463059. KEGG R02239. Closed in the default model.
- CDP-diacylglycerol-LD-PI pool + inositol → CMP + H+ + PI pool in the endoplasmic reticulum. MAR00613 (EC 2.7.8.11), encoded by CDIPT. PMID 9370331. KEGG R01802.
- NADP+ + 1-acylglycerol-3P pool ⇌ acylglycerone-phosphate + H+ + NADPH in the cytosol. MAR07591 (EC 1.1.1.2), encoded by AKR1A1. PMID 7669785. KEGG R02756.
- acylglycerone-phosphate + Hydroxy Alkyl Chain → alkyl-glycerone-3-phosphate + H+ + fatty acid pool in the peroxisome. MAR07594 (EC 2.5.1.26), encoded by AGPS. KEGG R04311; MetaNetX MNXR108801, MNXR95614.
- 2-acetyl-1-alkyl-sn-glycero-3-phosphocholine + H2O → 1-organyl-2-lyso-sn-glycero-3-phosphocholine + acetate + H+ in the extracellular. MAR07612 (EC 3.1.1.47), encoded by PLA2G7. KEGG R04452; MetaNetX MNXR102323, MNXR108896. Closed in the default model.
- ATP + glycerone → ADP + DHAP + H+ in the extracellular. MAR07755 (EC 2.7.1.29), encoded by TKFC. KEGG R01011; MetaNetX MNXR97361.
- acetylcholine + CoA → acetyl-CoA + choline in the nucleus. MAR08362 (EC 2.3.1.6), encoded by CHAT. Rhea 18824, 18821; KEGG R01023; MetaNetX MNXR96685. Closed in the default model.
- acetylcholine + H2O → acetate + choline + H+ in the extracellular. MAR08421 (EC 3.1.1.7, 3.1.1.8), encoded by ACHE or BCHE. Rhea 17562, 17561; KEGG R01026; MetaNetX MNXR95261. Closed in the default model.
- 2-acetyl-1-alkyl-sn-glycero-3-phosphocholine + H2O → 1-alkyl-2-lysoglycerol-3-phosphocholine + acetate + H+ in the extracellular. MAR08519 (EC 3.1.1.47), encoded by PLA2G7. KEGG R04452; MetaNetX MNXR102323. Closed in the default model.
- 1-radyl-2-acyl-sn-glycero-3-phosphocholine + H2O → 1-alkyl-2-lysoglycerol-3-phosphocholine + H+ + fatty acid pool in the cytosol. MAR08522, no gene assigned. MetaNetX MNXR102877. Closed in the default model.
- 1-alkyl-2-lysoglycerol-3-phosphocholine + acetyl-CoA → 2-acetyl-1-alkyl-sn-glycero-3-phosphocholine + CoA in the cytosol. MAR08521, encoded by LPCAT2 or LPCAT1 or LPCAT4. KEGG R03437; MetaNetX MNXR102325. Closed in the default model.
- 2-acetyl-1-alkyl-sn-glycero-3-phosphocholine + H2O → 1-organyl-2-lyso-sn-glycero-3-phosphocholine + acetate + H+ in the cytosol. MAR07611 (EC 3.1.1.47), encoded by PAFAH1B1 or PAFAH1B3 or PAFAH2 or ASPG or PAFAH1B2. KEGG R04452; MetaNetX MNXR102323, MNXR108896. Closed in the default model.
- 1-organyl-2-lyso-sn-glycero-3-phosphocholine + acetyl-CoA → 2-acetyl-1-alkyl-sn-glycero-3-phosphocholine + CoA in the cytosol. MAR07613 (EC 2.3.1.67), encoded by LPCAT2 or LPCAT1. KEGG R03437; MetaNetX MNXR102325, MNXR108169. Closed in the default model.
- 2-acetyl-1-alkyl-sn-glycero-3-phosphocholine + H2O → 1-alkyl-2-lysoglycerol-3-phosphocholine + acetate + H+ in the cytosol. MAR08518 (EC 3.1.1.47), encoded by PAFAH1B1 or PAFAH1B3 or PAFAH2 or ASPG or PAFAH1B2. KEGG R04452; MetaNetX MNXR102323. Closed in the default model.
- 1-alkyl-2-lysoglycerol-3-phosphocholine + H2O → choline + H+ + 1-Alkyl-Sn-Glycerol 3-Phosphate in the cytosol. RE3378C (EC 1.14.14.1), no gene assigned. Closed in the default model.
- acetyl-CoA + 1-Alkyl-Sn-Glycerol 3-Phosphate ⇌ CoA + 1-Alkyl-2-Acetyl-Sn-Glycerol 3-Phosphate in the cytosol. RE3039C, no gene assigned.
- H2O + 1-Alkyl-2-Acetyl-Sn-Glycerol 3-Phosphate ⇌ 1-alkyl-2-acetyl-sn-glycerol + Pi in the cytosol. Alkylacetylglycerophosphatase (EC 3.1.3.59), no gene assigned. PMID 8786821.
- H2O + PC-LD pool → choline + H+ + phosphatidate-LD-PC pool in the Golgi apparatus. MAR08523 (EC 3.1.4.4), encoded by PLD1 or PLD3 or PLD2 or PLD4. KEGG R01310; MetaNetX MNXR102408. Closed in the default model.
- CTP + H+ + phosphatidate-LD-PI pool → PPi + CDP-diacylglycerol-LD-PI pool in the mitochondria. Phosphatidate Cytidylyltransferase (EC 2.7.7.41), encoded by CDS2 or CDS1. MetaNetX MNXR96563. Closed in the default model.
- 1,2-diacylglycerol-LD-TAG pool + ATP → ADP + H+ + phosphatidate-LD-TAG pool in the nucleus. Diacylglycerol Phosphate Kinase (Homo Sapiens) (EC 2.7.1.107), encoded by DGKZ or DGKI. MetaNetX MNXR97113. Closed in the default model.
- PE-LD pool + 3 SAM → 3 H+ + PC-LD pool + 3 SAH in the endoplasmic reticulum. Phosphatidylethanolamine N-Methyltransferase (EC 2.1.1.17), encoded by PEMT. PMID 9989271. MetaNetX MNXR102503.
- H2O + PC-LD pool → choline + H+ + phosphatidate-LD-PC pool in the endoplasmic reticulum. MAR08525 (EC 3.1.4.4), encoded by PLD1 or PLD3 or PLD2 or PLD4. KEGG R01310; MetaNetX MNXR102408. Closed in the default model.
- H+ + PS-LD pool → CO2 + PE-LD pool in the mitochondria. Phosphatidylserine Decarboxylase (EC 4.1.1.65), encoded by PISD. PMID 15052331, 9370338. MetaNetX MNXR103241.
- PE-LD pool + 3 SAM → 3 H+ + 3 SAH + PC-LD pool in the mitochondria. Phosphatidylethanolamine N-Methyltransferase (EC 2.1.1.17), encoded by PEMT. PMID 9989271. MetaNetX MNXR102503.
- H2O + PC-LD pool → choline + H+ + phosphatidate-LD-PC pool in the mitochondria. Choline Phosphatase (EC 3.1.4.4), encoded by PLD1. PMID 11481335, 8530346. MetaNetX MNXR102408. Closed in the default model.
- alkyl-glycerone-3-phosphate + H+ + NADPH → NADP+ + 1-Alkyl-Sn-Glycerol 3-Phosphate in the cytosol. Alcohol Dehydrogenase (NADP+) (EC 1.1.1.2), encoded by AKR1A1. PMID 3615425.

Genes: GK5, GK2, GK, GK3, CHPT1, CEPT1, GPD1, GPD1L, GPD2, GPAM, GPAT3, GPAT4, GPAT2, ABHD5, AGPAT4, MBOAT2, AGPAT5, AGPAT3, AGPAT2, MBOAT1, LCLAT1, AGPAT1, CDS2, CDS1, PGS1, CRLS1, PLPP1, LPIN2, PLPPR2, PLPPR4, PLPPR3, LPIN3, LPIN1, PLPP2, PLPP5, PLPP3, PLPP4, CDIPT, SELENOI, PISD, PTDSS2, PTDSS1, PLD1, PLD3, PLD2, PLD4, PLD6, PLA2G10, PLA2G3, PLA2G4C, PLA2G4A, PLA2G2D, PLA2G12A, PLA2G5, PLA2G12B, PLA2G2F, PLA2G4D, PLB1, PLA2G4F, JMJD7-PLA2G4B, PLA2G1B, PLAAT3, PLA2G6, PLA2G2C, PLA2G4E, PLA2G2A, PLA2G2E, PLA2G4B, LPCAT2, LPCAT3, LPCAT1, LPCAT4, LYPLA2, PNPLA6, PLA2G15, LGALS13, CLC, LYPLA1, PNPLA7, PNPLA8, ASPG, CLCF1, LCAT, GPCPD1, CHKB, CHKA, PCYT1B, PCYT1A, CHAT, ACHE, BCHE, ETNK1, ETNK2, PHOSPHO1, PCYT2, PEMT, CYP27A1, AKR1A1, AGPS, PAFAH1B1, PAFAH1B3, PAFAH2, PAFAH1B2, PLA2G7, TKFC, ENPP6, DGKZ, DGKI, PTPMT1

Subsystem: Glycerophospholipid metabolism